Cofactor and Prosthetic Group Biosynthesis in an organism or community that the file does not name
Subsystem of B_stercoris (behzadk/ParaGEM), a genome-scale metabolic model of an organism or community that the file does not name. It holds 103 reactions and 77 genes.
The model file names no subsystems; reactions are grouped by the subsystem or pathway that their identifiers have in BiGG, VMH, KEGG or MetaCyc, so a group may be only a fragment of its pathway.

1. 4-amino-4-deoxychorismate synthase, EC 2.6.1.85
   Chorismate + L-Glutamine => 4-amino-4-deoxychorismate + L-Glutamate  (cytosol)
   Genes: EPH20285_1 or (EPH17119_1 and EPH20284_1)

2. 4-aminobenzoate synthase, EC 4.1.3.38
   4-amino-4-deoxychorismate => 4-Aminobenzoate + H+ + Pyruvate  (cytosol)
   Genes: EPH20285_1 or EPH21294_1

3. Dihydropteroate synthase, EC 2.5.1.15
   4-Aminobenzoate + 6-hydroxymethyl-dihydropterin pyrophosphate => Dihydropteroate + Diphosphate  (cytosol)
   Genes: EPH21463_1

4. Dihydrofolate synthase, EC 6.3.2.17
   ATP + Dihydropteroate + L-Glutamate => ADP + 7,8-Dihydrofolate + H+ + Phosphate  (cytosol)
   Genes: EPH19785_1

5. Dihydrofolate reductase, EC 1.5.1.3
   7,8-Dihydrofolate + H+ + Nicotinamide adenine dinucleotide phosphate - reduced <=> Nicotinamide adenine dinucleotide phosphate + 5,6,7,8-Tetrahydrofolate  (cytosol)
   Genes: EPH20470_1

6. 1-deoxy-D-xylulose 5-phosphate synthase, EC 2.2.1.7
   Glyceraldehyde 3-phosphate + H+ + Pyruvate => CO2 + 1-deoxy-D-xylulose 5-phosphate  (cytosol)
   Genes: EPH20216_1

7. 1-deoxy-D-xylulose reductoisomerase, EC 1.1.1.267
   1-deoxy-D-xylulose 5-phosphate + H+ + Nicotinamide adenine dinucleotide phosphate - reduced => 2-C-methyl-D-erythritol 4-phosphate + Nicotinamide adenine dinucleotide phosphate  (cytosol)
   Genes: EPH20408_1

8. 2-C-methyl-D-erythritol 4-phosphate cytidylyltransferase, EC 2.7.7.60
   2-C-methyl-D-erythritol 4-phosphate + CTP + H+ => 4-(cytidine 5'-diphospho)-2-C-methyl-D-erythritol + Diphosphate  (cytosol)
   Genes: EPH20731_1

9. 4-(cytidine 5'-diphospho)-2-C-methyl-D-erythritol kinase, EC 2.7.1.148
   4-(cytidine 5'-diphospho)-2-C-methyl-D-erythritol + ATP => 2-phospho-4-(cytidine 5'-diphospho)-2-C-methyl-D-erythritol + ADP + H+  (cytosol)
   Genes: EPH15891_1

10. 2-C-methyl-D-erythritol 2,4-cyclodiphosphate synthase, EC 4.6.1.12
   2-phospho-4-(cytidine 5'-diphospho)-2-C-methyl-D-erythritol => 2-C-methyl-D-erythritol 2,4-cyclodiphosphate + CMP  (cytosol)
   Genes: EPH20800_1

11. Pyridoxine 5'-phosphate synthase
   1-deoxy-D-xylulose 5-phosphate + Nicotinamide adenine dinucleotide + O-Phospho-4-hydroxy-L-threonine => CO2 + H+ + 2 H2O + Nicotinamide adenine dinucleotide - reduced + Pyridoxine 5'-phosphate + Phosphate  (cytosol)
   Genes: EPH20990_1 or (EPH20736_1 and EPH20990_1)

12. Pyridoxine 5'-phosphate oxidase, EC 1.4.3.5
   O2 + Pyridoxine 5'-phosphate => Hydrogen peroxide + Pyridoxal 5'-phosphate  (cytosol)
   Genes: EPH19258_1

13. D-alanine transaminase
   D-Alanine + Pyridoxal 5'-phosphate => Pyridoxamine 5'-phosphate + Pyruvate  (cytosol)
   Genes: EPH17422_1

14. Hypothetical enyme, EC 3.1.3.74
   H2O + Pyridoxamine 5'-phosphate => Phosphate + Pyridoxamine  (cytosol)

15. Pyridoxamine 5'-phosphate oxidase, EC 1.4.3.5
   H2O + O2 + Pyridoxamine 5'-phosphate => Hydrogen peroxide + Ammonium + Pyridoxal 5'-phosphate  (cytosol)
   Genes: EPH19258_1

16. Alanine transaminase
   L-Alanine + Pyridoxal 5'-phosphate => Pyridoxamine 5'-phosphate + Pyruvate  (cytosol)
   Genes: EPH17422_1

17. Pyridoxal 5-phosphate phosphatase, EC 3.1.3.74
   H2O + Pyridoxal 5'-phosphate => Phosphate + Pyridoxal  (cytosol)
   Genes: EPH20690_1 or EPH21554_1

18. Pyridoxal kinase, EC 2.7.1.35
   ATP + Pyridoxal => ADP + H+ + Pyridoxal 5'-phosphate  (cytosol)

19. Pyridoxine 5-phosphate phosphatase, EC 3.1.3.74
   H2O + Pyridoxine 5'-phosphate => Phosphate + Pyridoxine  (cytosol)
   Genes: EPH20690_1 or EPH21554_1

20. Pyridoxine 5'-phosphate oxidase (anaerboic
   Nicotinamide adenine dinucleotide + Pyridoxine 5'-phosphate => H+ + Nicotinamide adenine dinucleotide - reduced + Pyridoxal 5'-phosphate  (cytosol)

21. Thiazole phosphate synthesis
   ATP + Dehydroglycine + 1-deoxy-D-xylulose 5-phosphate + H+ + IscS with bound sulfur + Nicotinamide adenine dinucleotide phosphate - reduced => 4-Methyl-5-(2-phosphoethyl)-thiazole + AMP + CO2 + 2 H2O + IscS sulfur acceptor protein + Nicotinamide adenine dinucleotide phosphate + Diphosphate  (cytosol)

22. Thiamine-phosphate diphosphorylase, EC 2.5.1.3
   2-Methyl-4-amino-5-hydroxymethylpyrimidine diphosphate + 4-Methyl-5-(2-phosphoethyl)-thiazole + H+ => Diphosphate + Thiamin monophosphate  (cytosol)
   Genes: EPH17349_1 or EPH17355_1

23. Thiamine-phosphate kinase, EC 2.7.4.16
   ATP + Thiamin monophosphate => ADP + Thiamine diphosphate  (cytosol)
   Genes: EPH20357_1

24. 2-oxoglutarate decarboxylase, EC 4.1.1.71
   2-Oxoglutarate + H+ + Thiamine diphosphate => CO2 + Succinate semialdehyde-thiamin diphosphate anion  (cytosol)
   Genes: EPH17192_1

25. 2-succinyl-6-hydroxy-2,4-cyclohexadiene 1-carboxylate synthase
   Isochorismate + Succinate semialdehyde-thiamin diphosphate anion => 2-Succinyl-6-hydroxy-2,4-cyclohexadiene-1-carboxylate + Pyruvate + Thiamine diphosphate  (cytosol)
   Genes: EPH17192_1

26. O-succinylbenzoate-CoA synthase, EC 4.2.1.113
   2-Succinyl-6-hydroxy-2,4-cyclohexadiene-1-carboxylate => H2O + O-Succinylbenzoate  (cytosol)
   Genes: EPH17190_1

27. O-succinylbenzoate-CoA ligase, EC 6.2.1.26
   ATP + Coenzyme A + O-Succinylbenzoate => AMP + Diphosphate + O-Succinylbenzoyl-CoA  (cytosol)

28. Naphthoate synthase, EC 4.1.3.36
   O-Succinylbenzoyl-CoA => Coenzyme A + 1,4-Dihydroxy-2-naphthoate  (cytosol)
   Genes: EPH17191_1

29. 1,4-dihydroxy-2-naphthoate octaprenyltransferase
   1,4-Dihydroxy-2-naphthoate + All-trans-Octaprenyl diphosphate => 2-Demethylmenaquinone 8 + CO2 + H+ + Diphosphate  (cytosol)
   Genes: EPH20432_1

30. 1,4-dihydroxy-2-naphthoate octaprenyltransferase, EC 2.5.1.74
   1,4-Dihydroxy-2-naphthoate + H+ + All-trans-Octaprenyl diphosphate => 2-Demethylmenaquinol 8 + CO2 + Diphosphate  (cytosol)
   Genes: EPH20432_1

31. S-adenosylmethione:2-demthylmenaquinole methyltransferase (menaquinone 8), EC 2.1.1.163
   2-Demethylmenaquinol 8 + S-Adenosyl-L-methionine => S-Adenosyl-L-homocysteine + H+ + Menaquinol 8  (cytosol)
   Genes: EPH20670_1

32. ISC Cysteine desulfuration
   L-Cysteine + IscS sulfur acceptor protein => L-Alanine + IscS with bound sulfur  (cytosol)

33. Glutamyl-tRNA synthetase, EC 6.1.1.24
   ATP + L-Glutamate + TRNA (Glu) => AMP + L-Glutamyl-tRNA(Glu) + Diphosphate  (cytosol)
   Genes: EPH21983_1

34. Glutamyl-tRNA reductase, EC 1.2.1.70
   L-Glutamyl-tRNA(Glu) + H+ + Nicotinamide adenine dinucleotide phosphate - reduced => L-Glutamate 1-semialdehyde + Nicotinamide adenine dinucleotide phosphate + TRNA (Glu)  (cytosol)

35. Glutamate-1-semialdehyde aminotransferase, EC 5.4.3.8
   L-Glutamate 1-semialdehyde <=> 5-Amino-4-oxopentanoate  (cytosol)

36. Porphobilinogen synthase, EC 4.2.1.24
   2 5-Amino-4-oxopentanoate => H+ + 2 H2O + Porphobilinogen  (cytosol)

37. Hydroxymethylbilane synthase, EC 4.3.1.8
   H2O + 4 Porphobilinogen => Hydroxymethylbilane + 4 Ammonium  (cytosol)

38. Uroporphyrinogen-III synthase, EC 4.2.1.75
   Hydroxymethylbilane => H2O + Uroporphyrinogen III  (cytosol)

39. Uroporphyrinogen methyltransferase, EC 2.1.1.107
   2 S-Adenosyl-L-methionine + Uroporphyrinogen III => 2 S-Adenosyl-L-homocysteine + Dihydrosirohydrochlorin + H+  (cytosol)
   Genes: EPH20018_1

40. Sirohydrochlorin dehydrogenase (NAD), EC 1.3.1.76
   Dihydrosirohydrochlorin + Nicotinamide adenine dinucleotide => H+ + Nicotinamide adenine dinucleotide - reduced + Sirohydrochlorin  (cytosol)
   Genes: EPH20018_1

41. Sirohydrochlorin ferrochelatase, EC 4.99.1.4
   Fe2+ + Sirohydrochlorin => 3 H+ + Siroheme  (cytosol)
   Genes: EPH20018_1

42. Uroporphyrinogen decarboxylase (uroporphyrinogen III), EC 4.1.1.37
   4 H+ + Uroporphyrinogen III => 4 CO2 + Coproporphyrinogen III  (cytosol)

43. O-Phospho-4-hydroxy-L-threonine:2-oxoglutarate aminotransferase, EC 2.6.1.52
   L-Glutamate + 2-Oxo-3-hydroxy-4-phosphobutanoate <=> 2-Oxoglutarate + O-Phospho-4-hydroxy-L-threonine  (cytosol)

44. 4-Hydroxy-L-threonine synthase, EC 4.2.3.1
   H2O + O-Phospho-4-hydroxy-L-threonine => 4-Hydroxy-L-threonine + Phosphate  (cytosol)
   Genes: EPH22021_1

45. 4-Hydroxy-L-threonine kinase, EC 2.7.1
   4-Hydroxy-L-threonine + ATP => ADP + H+ + O-Phospho-4-hydroxy-L-threonine  (cytosol)

46. 4-amino-2-methyl-5-phosphomethylpyrimidine synthetase
   5-amino-1-(5-phospho-D-ribosyl)imidazole + H2O => 4-Amino-2-methyl-5-phosphomethylpyrimidine + 2 Formate + 4 H+  (cytosol)
   Genes: EPH17351_1

47. Phosphomethylpyrimidine kinase, EC 2.7.4.7
   4-Amino-2-methyl-5-phosphomethylpyrimidine + ATP => 2-Methyl-4-amino-5-hydroxymethylpyrimidine diphosphate + ADP  (cytosol)
   Genes: EPH17355_1

48. 2-Methyl-4-amino-5-hydroxymethylpyrimidine diphosphatase
   2-Methyl-4-amino-5-hydroxymethylpyrimidine diphosphate + H2O => 4-Amino-2-methyl-5-phosphomethylpyrimidine + H+ + Phosphate  (cytosol)
   Genes: EPH21554_1

49. 4-amino-2-methyl-5-phosphomethylpyrimidine synthetase
   5-amino-1-(5-phospho-D-ribosyl)imidazole + H2O + Nicotinamide adenine dinucleotide => 4-Amino-2-methyl-5-phosphomethylpyrimidine + 2 Formate + 3 H+ + Nicotinamide adenine dinucleotide - reduced  (cytosol)
   Genes: EPH17351_1

50. Aspartate 1-decarboxylase, EC 4.1.1.15
   L-Aspartate + H+ => Beta-Alanine + CO2  (cytosol)
   Genes: EPH20626_1

51. Pantothenate synthase, EC 6.3.2.1
   Beta-Alanine + ATP + (R)-Pantoate => AMP + H+ + (R)-Pantothenate + Diphosphate  (cytosol)
   Genes: EPH20627_1

52. Pantothenate kinase, EC 2.7.1.33
   ATP + (R)-Pantothenate => D-4'-Phosphopantothenate + ADP + H+  (cytosol)
   Genes: EPH20998_1 or EPH21118_1

53. L-aspartate oxidase
   L-Aspartate + Ubiquinone-8 => H+ + Iminoaspartate + Ubiquinol-8  (cytosol)
   Genes: EPH21731_1

54. Quinolinate synthase, EC 2.5.1.72
   Dihydroxyacetone phosphate + Iminoaspartate => 2 H2O + Phosphate + Quinolinate  (cytosol)
   Genes: EPH21757_1

55. Nicotinate-nucleotide diphosphorylase (carboxylating), EC 2.4.2.19
   2 H+ + 5-Phospho-alpha-D-ribose 1-diphosphate + Quinolinate => CO2 + Nicotinate D-ribonucleotide + Diphosphate  (cytosol)
   Genes: EPH19758_1

56. L-aspartate oxidase
   L-Aspartate + Menaquinone 8 => H+ + Iminoaspartate + Menaquinol 8  (cytosol)
   Genes: EPH21731_1

57. L-aspartate oxidase, EC 1.5.99
   L-Aspartate + Fumarate => H+ + Iminoaspartate + Succinate  (cytosol)
   Genes: EPH21731_1

58. L-aspartate oxidase, EC 1.4.3.16
   L-Aspartate + O2 => H+ + Hydrogen peroxide + Iminoaspartate  (cytosol)
   Genes: EPH21731_1

59. Chorismate pyruvate lyase, EC 4.1.3.40
   Chorismate => 4-Hydroxybenzoate + Pyruvate  (cytosol)
   Genes: EPH20284_1

60. 3,4-Dihydroxy-2-butanone-4-phosphate synthase, EC 4.1.99.12
   D-Ribulose 5-phosphate => 3,4-dihydroxy-2-butanone 4-phosphate + Formate + H+  (cytosol)
   Genes: EPH21302_1

61. Riboflavin synthase, EC 2.5.1.78
   4-(1-D-Ribitylamino)-5-aminouracil + 3,4-dihydroxy-2-butanone 4-phosphate => 6,7-Dimethyl-8-(1-D-ribityl)lumazine + 2 H2O + Phosphate  (cytosol)
   Genes: EPH20647_1 or (EPH19772_1 and EPH20647_1)

62. Riboflavin synthase, EC 2.5.1.9
   2 6,7-Dimethyl-8-(1-D-ribityl)lumazine => 4-(1-D-Ribitylamino)-5-aminouracil + Riboflavin  (cytosol)
   Genes: EPH20647_1 or (EPH19772_1 and EPH20647_1)

63. Riboflavin kinase, EC 2.7.1.26
   ATP + Riboflavin => ADP + FMN + H+  (cytosol)
   Genes: EPH21878_1

64. FMN adenylyltransferase, EC 2.7.7.2
   ATP + FMN + H+ => Flavin adenine dinucleotide oxidized + Diphosphate  (cytosol)
   Genes: EPH21878_1

65. 1-hydroxy-2-methyl-2-(E)-butenyl 4-diphosphate reductase (dmpp), EC 1.17.1.2
   H+ + 1-hydroxy-2-methyl-2-(E)-butenyl 4-diphosphate + Nicotinamide adenine dinucleotide - reduced => Dimethylallyl diphosphate + H2O + Nicotinamide adenine dinucleotide  (cytosol)
   Genes: EPH20483_1 or EPH21012_1

66. Dimethylallyltranstransferase, EC 2.5.1.1
   Dimethylallyl diphosphate + Isopentenyl diphosphate => Geranyl diphosphate + Diphosphate  (cytosol)
   Genes: EPH20480_1 or EPH21489_1

67. Geranyltranstransferase, EC 2.5.1.10
   Geranyl diphosphate + Isopentenyl diphosphate => Farnesyl diphosphate + Diphosphate  (cytosol)
   Genes: EPH20480_1 or EPH21489_1

68. Octaprenyl pyrophosphate synthase, EC 2.5.1.90
   Farnesyl diphosphate + 5 Isopentenyl diphosphate => All-trans-Octaprenyl diphosphate + 5 Diphosphate  (cytosol)
   Genes: EPH21489_1

69. Undecaprenyl diphosphate synthase, EC 2.5.1, 2.5.1.31, 2.5.1.
   Farnesyl diphosphate + 8 Isopentenyl diphosphate => 8 Diphosphate + Undecaprenyl diphosphate  (cytosol)
   Genes: EPH21316_1

70. Isopentenyl-diphosphate D-isomerase, EC 5.3.3.2
   Isopentenyl diphosphate <=> Dimethylallyl diphosphate  (cytosol)
   Genes: EPH20704_1

71. Erythrose 4-phosphate dehydrogenase, EC 1.2.1.72
   D-Erythrose 4-phosphate + H2O + Nicotinamide adenine dinucleotide <=> 4-Phospho-D-erythronate + 2 H+ + Nicotinamide adenine dinucleotide - reduced  (cytosol)
   Genes: EPH20638_1

72. Erythronate 4-phosphate (4per) dehydrogenase, EC 1.1.1.290
   4-Phospho-D-erythronate + Nicotinamide adenine dinucleotide <=> H+ + Nicotinamide adenine dinucleotide - reduced + 2-Oxo-3-hydroxy-4-phosphobutanoate  (cytosol)
   Genes: EPH15027_1 or EPH21562_1

73. GDP diphosphokinase, EC 2.7.6.5
   ATP + GDP => AMP + H+ + Guanosine 3',5'-bis(diphosphate)  (cytosol)
   Genes: EPH15887_1 or EPH20262_1

74. Guanosine-3',5'-bis(diphosphate) 3'-diphosphatase, EC 3.1.7.2
   H2O + Guanosine 3',5'-bis(diphosphate) => GDP + Diphosphate  (cytosol)
   Genes: EPH20262_1 or EPH21006_1

75. Glutathione oxidoreductase, EC 1.8.1.7
   Oxidized glutathione + H+ + Nicotinamide adenine dinucleotide phosphate - reduced <=> 2 Reduced glutathione + Nicotinamide adenine dinucleotide phosphate  (cytosol)
   Genes: EPH19732_1

76. GTP cyclohydrolase I, EC 3.5.4.16
   GTP + H2O => 2-Amino-4-hydroxy-6-(erythro-1,2,3-trihydroxypropyl)dihydropteridine triphosphate + Formate + H+  (cytosol)
   Genes: EPH19642_1 or EPH20607_1 or EPH20724_1

77. Dihydroneopterin triphosphate pyrophosphatase, EC 3.6.1.67
   2-Amino-4-hydroxy-6-(erythro-1,2,3-trihydroxypropyl)dihydropteridine triphosphate + H2O => Dihydroneopterin monophosphate + H+ + Diphosphate  (cytosol)
   Genes: EPH18137_1

78. Dihydroneopterin monophosphate dephosphorylase, EC 3.6.1.-
   Dihydroneopterin monophosphate + H2O => Dihydroneopterin + Phosphate  (cytosol)
   Genes: EPH18137_1

79. Dihydroneopterin aldolase reversible, EC 4.1.2.25
   Dihydroneopterin <=> 6-hydroxymethyl dihydropterin + Glycolaldehyde  (cytosol)
   Genes: EPH20152_1 or EPH20907_1

80. 6-hydroxymethyl-dihydropterin pyrophosphokinase, EC 2.7.6.3
   6-hydroxymethyl dihydropterin + ATP => 6-hydroxymethyl-dihydropterin pyrophosphate + AMP + H+  (cytosol)
   Genes: EPH21711_1

81. GTP cyclohydrolase II (25drapp), EC 3.5.4.25
   GTP + 3 H2O => 2,5-Diamino-6-(ribosylamino)-4-(3H)-pyrimidinone 5'-phosphate + Formate + 2 H+ + Diphosphate  (cytosol)
   Genes: EPH21302_1

82. Diaminohydroxyphosphoribosylaminopryrimidine deaminase (25drapp), EC 3.5.4.26
   2,5-Diamino-6-(ribosylamino)-4-(3H)-pyrimidinone 5'-phosphate + H+ + H2O => 5-Amino-6-(5'-phosphoribosylamino)uracil + Ammonium  (cytosol)
   Genes: EPH19455_1

83. 5-amino-6-(5-phosphoribosylamino)uracil reductase, EC 1.1.1.193
   5-Amino-6-(5'-phosphoribosylamino)uracil + H+ + Nicotinamide adenine dinucleotide phosphate - reduced => 5-Amino-6-(5'-phosphoribitylamino)uracil + Nicotinamide adenine dinucleotide phosphate  (cytosol)
   Genes: EPH21318_1

84. Pyrimidine phosphatase, EC 3.1.3.-
   5-Amino-6-(5'-phosphoribitylamino)uracil + H2O => 4-(1-D-Ribitylamino)-5-aminouracil + Phosphate  (cytosol)

85. GTP diphosphokinase, EC 2.7.6.5
   ATP + GTP => AMP + Guanosine 3'-diphosphate 5'-triphosphate + H+  (cytosol)
   Genes: EPH15887_1 or EPH20262_1

86. Guanosine 3'-diphosphate 5'-triphosphate 3'-diphosphatase, EC 3.1.7.2
   Guanosine 3'-diphosphate 5'-triphosphate + H2O => GTP + Diphosphate  (cytosol)
   Genes: EPH20262_1 or EPH21006_1

87. Hydroxymethylpyrimidine kinase (ATP), EC 2.7.1.49
   4-Amino-5-hydroxymethyl-2-methylpyrimidine + ATP => 4-Amino-2-methyl-5-phosphomethylpyrimidine + ADP + H+  (cytosol)
   Genes: EPH17355_1

88. Isochorismate synthase, EC 5.4.4.2
   Chorismate <=> Isochorismate  (cytosol)
   Genes: EPH17193_1

89. 1-hydroxy-2-methyl-2-(E)-butenyl 4-diphosphate reductase (ipdp), EC 1.17.1.2
   H+ + 1-hydroxy-2-methyl-2-(E)-butenyl 4-diphosphate + Nicotinamide adenine dinucleotide - reduced => H2O + Isopentenyl diphosphate + Nicotinamide adenine dinucleotide  (cytosol)
   Genes: EPH20483_1 or EPH21012_1

90. 3-methyl-2-oxobutanoate hydroxymethyltransferase, EC 2.1.2.11
   3-Methyl-2-oxobutanoate + H2O + 5,10-Methylenetetrahydrofolate => 2-Dehydropantoate + 5,6,7,8-Tetrahydrofolate  (cytosol)
   Genes: EPH15884_1

91. 2-dehydropantoate 2-reductase, EC 1.1.1.169
   2-Dehydropantoate + H+ + Nicotinamide adenine dinucleotide phosphate - reduced => Nicotinamide adenine dinucleotide phosphate + (R)-Pantoate  (cytosol)
   Genes: EPH21771_1

92. NAD diphosphatase, EC 3.6.1.9
   H2O + Nicotinamide adenine dinucleotide => AMP + 2 H+ + NMN  (cytosol)
   Genes: EPH17245_1 or EPH19742_1

93. Nicotinamide-nucleotide adenylyltransferase, EC 2.7.7.18
   ATP + H+ + NMN => Nicotinamide adenine dinucleotide + Diphosphate  (cytosol)
   Genes: EPH20399_1 or EPH21781_1

94. NAD kinase, EC 2.7.1.23
   ATP + Nicotinamide adenine dinucleotide => ADP + H+ + Nicotinamide adenine dinucleotide phosphate  (cytosol)
   Genes: EPH20737_1

95. NAD synthase (nh3), EC 6.3.1.5
   ATP + Deamino-NAD+ + Ammonium => AMP + H+ + Nicotinamide adenine dinucleotide + Diphosphate  (cytosol)
   Genes: EPH21193_1

96. Phosphopantothenoylcysteine decarboxylase, EC 4.1.1.36
   N-((R)-4-Phosphopantothenoyl)-L-cysteine + H+ => CO2 + Pantetheine 4'-phosphate  (cytosol)
   Genes: EPH19791_1

97. Pantetheine-phosphate adenylyltransferase, EC 2.7.7.3
   ATP + H+ + Pantetheine 4'-phosphate => Dephospho-CoA + Diphosphate  (cytosol)
   Genes: EPH21857_1

98. Dephospho-CoA kinase, EC 2.7.1.24
   ATP + Dephospho-CoA => ADP + Coenzyme A + H+  (cytosol)
   Genes: EPH19569_1

99. Tyrosine lyase, EC 4.1.99.19
   S-Adenosyl-L-methionine + Nicotinamide adenine dinucleotide phosphate - reduced + L-Tyrosine => P-Cresol + 5'-Deoxyadenosine + Dehydroglycine + H+ + L-Methionine + Nicotinamide adenine dinucleotide phosphate  (cytosol)
   Genes: EPH17350_1

100. 5'-deoxyadenosine nuclosidase
   5'-Deoxyadenosine + H2O => 5'-deoxyribose + Adenine  (cytosol)
   Genes: EPH21808_1

101. Protoporphyrinogen oxidase (aerobic), EC 1.3.3.4
   1.5 O2 + Protoporphyrinogen IX => 3 H2O + Protoporphyrin  (cytosol)

102. Ferrochelatase, EC 4.99.1.1
   Fe2+ + Protoporphyrin => 2 H+ + Protoheme  (cytosol)

103. Protoporphyrinogen oxidase (anaerobic), EC 1.3.3.4
   3 Fumarate + Protoporphyrinogen IX => Protoporphyrin + 3 Succinate  (cytosol)